One carbon pool by folate in Eubacterium ventriosum
Subsystem of 39496.0 (lanl/friendlyNets), a genome-scale metabolic model of Eubacterium ventriosum. It holds 9 reactions and 7 genes.
The model file names no subsystems; reactions are grouped by the subsystem or pathway that their identifiers have in BiGG, VMH, KEGG or MetaCyc, so a group may be only a fragment of its pathway.

reaction | equation | compartment | EC | gene rule | PMID
rxn00910_c0: 5-methyltetrahydrofolate:NADP+ oxidoreductase | 5-Methyltetrahydrofolate + NADP <=> 5-10-Methylenetetrahydrofolate + NADPH + H+ | cytosol | 1.5.1.20 | metF [WP_005361827.1] | -
rxn00907_c0: 5,10-methylenetetrahydrofolate:NADP+ oxidoreductase | NADP + 5-10-Methylenetetrahydrofolate <=> 5-10-Methenyltetrahydrofolate + NADPH | cytosol | 1.5.1.5 | folD [WP_005360716.1] | -
rxn01211_c0: 5,10-Methenyltetrahydrofolate 5-hydrolase(decyclizing) | H2O + 5-10-Methenyltetrahydrofolate <=> H+ + 10-Formyltetrahydrofolate | cytosol | 3.5.4.9 | folD [WP_005360716.1] | -
rxn03005_c0: rxn03005 | N-Formyl-GAR + 2 H+ + Tetrahydrofolate <=> GAR + H2O + 5-10-Methenyltetrahydrofolate | cytosol | 2.1.2.2 | purN [WP_005359976.1] | -
rxn01652_c0: S-Aminomethyldihydrolipoylprotein:(6S)-tetrahydrofolate aminomethyltransferase (ammonia-forming) | H2O + 5-10-Methenyltetrahydrofolate <=> H+ + 5-Formyltetrahydrofolate | cytosol | 2.1.2.10 | NQ558_RS09265 [WP_005359429.1] | -
rxn01653_c0: 5-Formyltetrahydrofolate cyclo-ligase (ADP-forming) | 5-Formyltetrahydrofolate + ATP => ADP + Phosphate + 5-10-Methenyltetrahydrofolate | cytosol | 6.3.3.2 | NQ558_RS08530 [WP_005362655.1] | -
rxn00690_c0: Formate:tetrahydrofolate ligase (ADP-forming) | ATP + Formate + Tetrahydrofolate => ADP + Phosphate + 10-Formyltetrahydrofolate | cytosol | 6.3.4.3 | NQ558_RS10070 [WP_005360713.1] | -
rxn00686_c0: 5,6,7,8-Tetrahydrofolate:NADP+ oxidoreductase | NADP + Tetrahydrofolate <=> NADPH + H+ + Dihydrofolate | cytosol | 1.5.1.3 | NQ558_RS07445 [WP_005364041.1] | -
rxn01602_c0: Dihydrofolate:NADP+ oxidoreductase | Dihydrofolate + NADP <=> Folate + NADPH + H+ | cytosol | 1.5.1.3 | NQ558_RS07445 [WP_005364041.1] | -

Genes: metF, folD, NQ558_RS08530, NQ558_RS10070, purN, NQ558_RS09265, NQ558_RS07445